# Biosynthesis of secondary metabolites - Candidatus Nitrosopelagicus brevis (part 1 of 2)
KEGG pathway nbv01110
Organism: Candidatus Nitrosopelagicus brevis (Prokaryotes > Archaea > Nitrososphaerota > Nitrosopelagicus)
Genes are placed on KEGG's reference pathway by orthology. The organism may not use every step.
Class: Pathway map

Valine/isoleucine biosynthesis, pyruvate => valine / 2-oxobutanoate => isoleucine (module M00019, complete in this genome)
(1) Pyruvate <=> (S)-2-Acetolactate. (S)-2-Acetolactate + CO2 <=> 2 Pyruvate (R00226, EC 2.2.1.6). Catalysed by acetolactate synthase I/II/III large subunit: ilvB (T478_0888); acetolactate synthase I/III small subunit: ilvN (T478_0887).
(2) (S)-2-Acetolactate <=> 3-Hydroxy-3-methyl-2-oxobutanoic acid (R05071, EC 1.1.1.86). Catalysed by ketol-acid reductoisomerase: ilvC (T478_0625).
(3) 3-Hydroxy-3-methyl-2-oxobutanoic acid <=> (R)-2,3-Dihydroxy-3-methylbutanoate. (R)-2,3-Dihydroxy-3-methylbutanoate + NADP+ <=> 3-Hydroxy-3-methyl-2-oxobutanoic acid + NADPH + H+ (R04440, EC 1.1.1.86). Catalysed by ketol-acid reductoisomerase: ilvC.
  Alternative to steps 2-3: (S)-2-Acetolactate => (R)-2,3-Dihydroxy-3-methylbutanoate. (R)-2,3-Dihydroxy-3-methylbutanoate + NADP+ <=> (S)-2-Acetolactate + NADPH + H+ (R04439, EC 1.1.1.86). Catalysed by ketol-acid reductoisomerase: ilvC.
(4) (R)-2,3-Dihydroxy-3-methylbutanoate <=> 3-Methyl-2-oxobutanoic acid. (R)-2,3-Dihydroxy-3-methylbutanoate <=> 3-Methyl-2-oxobutanoic acid + H2O (R04441, EC 4.2.1.9). Catalysed by dihydroxy-acid dehydratase: ilvD (T478_0785).
(5) 3-Methyl-2-oxobutanoic acid <=> L-Valine. L-Valine + 2-Oxoglutarate <=> 3-Methyl-2-oxobutanoic acid + L-Glutamate (R01214, EC 2.6.1.42). Catalysed by branched-chain amino acid aminotransferase: ilvE (T478_0218), ilvE (T478_1202).
(6) New starting compound: 2-Oxobutanoate <=> (S)-2-Aceto-2-hydroxybutanoate. Pyruvate + 2-Oxobutanoate <=> (S)-2-Aceto-2-hydroxybutanoate + CO2 (R08648, EC 2.2.1.6). Catalysed by acetolactate synthase I/II/III large subunit: ilvB; acetolactate synthase I/III small subunit: ilvN.
(7) (S)-2-Aceto-2-hydroxybutanoate <=> (R)-3-Hydroxy-3-methyl-2-oxopentanoate (R05069, EC 1.1.1.86). Catalysed by ketol-acid reductoisomerase: ilvC.
(8) (R)-3-Hydroxy-3-methyl-2-oxopentanoate <=> (R)-2,3-Dihydroxy-3-methylpentanoate. (R)-2,3-Dihydroxy-3-methylpentanoate + NADP+ <=> (R)-3-Hydroxy-3-methyl-2-oxopentanoate + NADPH + H+ (R05068, EC 1.1.1.86). Catalysed by ketol-acid reductoisomerase: ilvC.
(9) (R)-2,3-Dihydroxy-3-methylpentanoate <=> (S)-3-Methyl-2-oxopentanoic acid. (R)-2,3-Dihydroxy-3-methylpentanoate <=> (S)-3-Methyl-2-oxopentanoic acid + H2O (R05070, EC 4.2.1.9). Catalysed by dihydroxy-acid dehydratase: ilvD.
(10) (S)-3-Methyl-2-oxopentanoic acid <=> L-Isoleucine. L-Isoleucine + 2-Oxoglutarate <=> (S)-3-Methyl-2-oxopentanoic acid + L-Glutamate (R02199, EC 2.6.1.42). Catalysed by branched-chain amino acid aminotransferase: ilvE.

C5 isoprenoid biosynthesis, mevalonate pathway, archaea (module M00849, complete in this genome)
(1) Acetyl-CoA <=> Acetoacetyl-CoA. 2 Acetyl-CoA <=> CoA + Acetoacetyl-CoA (R00238, EC 2.3.1.9). Catalysed by acetyl-CoA C-acetyltransferase: T478_0739, T478_1345.
(2) Acetoacetyl-CoA + Acetyl-CoA <=> (S)-3-Hydroxy-3-methylglutaryl-CoA. (S)-3-Hydroxy-3-methylglutaryl-CoA + CoA <=> Acetyl-CoA + H2O + Acetoacetyl-CoA (R01978, EC 2.3.3.10). Catalysed by hydroxymethylglutaryl-CoA synthase: T478_0729.
(3) (S)-3-Hydroxy-3-methylglutaryl-CoA <=> (R)-Mevalonate. (R)-Mevalonate + CoA + 2 NAD+ <=> (S)-3-Hydroxy-3-methylglutaryl-CoA + 2 NADH + 2 H+ (R02081, EC 1.1.1.88). Catalysed by hydroxymethylglutaryl-CoA reductase: T478_1287.
(4) (R)-Mevalonate <=> (R)-5-Phosphomevalonate. ATP + (R)-Mevalonate <=> ADP + (R)-5-Phosphomevalonate (R02245, EC 2.7.1.36). Catalysed by mevalonate kinase: mvk (T478_0247).
(5) (R)-5-Phosphomevalonate <=> trans-Anhydromevalonate 5-phosphate. (R)-5-Phosphomevalonate <=> trans-Anhydromevalonate 5-phosphate + H2O (R12894, EC 4.2.1.182). Catalysed by phosphomecalonate degydratase small subunit: T478_0051; phosphomecalonate degydratase large subunit: T478_0049.
(6) trans-Anhydromevalonate 5-phosphate <=> Isopentenyl phosphate. trans-Anhydromevalonate 5-phosphate <=> Isopentenyl phosphate + CO2 (R12895, EC 4.1.1.126). Catalysed by flavin prenyltransferase: bsdB (T478_0672); anhydromevalonate phosphate decarboxylase: T478_1315.
(7) From the product of step 3: (R)-Mevalonate <=> (R)-Mevalonate 3-phosphate. Reaction R10779. No gene is listed for this step.
(8) (R)-Mevalonate 3-phosphate <=> (R)-Mevalonate 3,5-bisphosphate. Reaction R10780. No gene is listed for this step.
(9) (R)-Mevalonate 3,5-bisphosphate <=> Isopentenyl phosphate. Reaction R10781. No gene is listed for this step.
(10) Isopentenyl phosphate <=> Isopentenyl diphosphate. ATP + Isopentenyl phosphate <=> ADP + Isopentenyl diphosphate (R10093, EC 2.7.4.26). Catalysed by isopentenyl phosphate kinase: T478_0246.
(11) Isopentenyl diphosphate <=> Dimethylallyl diphosphate (R01123, EC 5.3.3.2). Catalysed by isopentenyl-diphosphate Delta-isomerase: idi (T478_0245).

Threonine biosynthesis, aspartate => homoserine => threonine (module M00018, complete in this genome)
(1) L-Aspartate <=> 4-Phospho-L-aspartate. ATP + L-Aspartate <=> ADP + 4-Phospho-L-aspartate (R00480, EC 2.7.2.4). Catalysed by aspartate kinase: T478_0219, T478_1464.
(2) 4-Phospho-L-aspartate <=> L-Aspartate 4-semialdehyde. L-Aspartate 4-semialdehyde + Orthophosphate + NADP+ <=> 4-Phospho-L-aspartate + NADPH + H+ (R02291, EC 1.2.1.11). Catalysed by aspartate-semialdehyde dehydrogenase: asd (T478_1310).
(3) L-Aspartate 4-semialdehyde <=> L-Homoserine. L-Homoserine + NAD+ <=> L-Aspartate 4-semialdehyde + NADH + H+ (R01773, EC 1.1.1.3). Catalysed by homoserine dehydrogenase: T478_0835. Alternatively: L-Homoserine + NADP+ <=> L-Aspartate 4-semialdehyde + NADPH + H+ (R01775, EC 1.1.1.3). Catalysed by homoserine dehydrogenase: T478_0835.
(4) L-Homoserine <=> O-Phospho-L-homoserine. ATP + L-Homoserine <=> ADP + O-Phospho-L-homoserine (R01771, EC 2.7.1.39). Catalysed by homoserine kinase: thrB (T478_0037).
(5) O-Phospho-L-homoserine <=> L-Threonine. O-Phospho-L-homoserine + H2O <=> L-Threonine + Orthophosphate (R01466, EC 4.2.3.1). Catalysed by threonine synthase: thrC (T478_0733), thrC (T478_1297).

Leucine biosynthesis, 2-oxoisovalerate => 2-oxoisocaproate (module M00432, complete in this genome)
(1) 3-Methyl-2-oxobutanoic acid + Acetyl-CoA <=> alpha-Isopropylmalate. alpha-Isopropylmalate + CoA <=> Acetyl-CoA + 3-Methyl-2-oxobutanoic acid + H2O (R01213, EC 2.3.3.13). Catalysed by 2-isopropylmalate synthase: T478_0886.
(2) alpha-Isopropylmalate <=> (2R,3S)-3-Isopropylmalate. alpha-Isopropylmalate <=> 2-Isopropylmaleate + H2O (R03968, EC 4.2.1.33). Catalysed by 3-isopropylmalate/(R)-2-methylmalate dehydratase large subunit: T478_0395, leuC (T478_0397); 3-isopropylmalate/(R)-2-methylmalate dehydratase small subunit: T478_0396, leuD (T478_0398). Then: (2R,3S)-3-Isopropylmalate <=> 2-Isopropylmaleate + H2O (R04001, EC 4.2.1.33). Catalysed by 3-isopropylmalate/(R)-2-methylmalate dehydratase large subunit: T478_0395, leuC; 3-isopropylmalate/(R)-2-methylmalate dehydratase small subunit: T478_0396, leuD.
(3) (2R,3S)-3-Isopropylmalate => 4-Methyl-2-oxopentanoate. (2R,3S)-3-Isopropylmalate + NAD+ <=> (2S)-2-Isopropyl-3-oxosuccinate + NADH + H+ (R04426, EC 1.1.1.85). Catalysed by 3-isopropylmalate dehydrogenase: T478_0885. Then: 4-Methyl-2-oxopentanoate + CO2 <=> (2S)-2-Isopropyl-3-oxosuccinate (R01652). Non-enzymatic.

C10-C20 isoprenoid biosynthesis, bacteria (module M00364, complete in this genome)
(1) Dimethylallyl diphosphate + Isopentenyl diphosphate <=> Geranyl diphosphate. Dimethylallyl diphosphate + Isopentenyl diphosphate <=> Diphosphate + Geranyl diphosphate (R01658, EC 2.5.1.1). Catalysed by geranylgeranyl diphosphate synthase, type I: T478_0244.
(2) Geranyl diphosphate + Isopentenyl diphosphate <=> trans,trans-Farnesyl diphosphate. Geranyl diphosphate + Isopentenyl diphosphate <=> Diphosphate + trans,trans-Farnesyl diphosphate (R02003, EC 2.5.1.10). Catalysed by geranylgeranyl diphosphate synthase, type I: T478_0244.
(3) trans,trans-Farnesyl diphosphate + Isopentenyl diphosphate <=> Geranylgeranyl diphosphate. trans,trans-Farnesyl diphosphate + Isopentenyl diphosphate <=> Diphosphate + Geranylgeranyl diphosphate (R02061, EC 2.5.1.29). Catalysed by geranylgeranyl diphosphate synthase, type I: T478_0244.

Histidine biosynthesis, PRPP => histidine (module M00026, partly present)
(1) 5-Phospho-alpha-D-ribose 1-diphosphate <=> 1-(5-Phospho-D-ribosyl)-ATP. 1-(5-Phospho-D-ribosyl)-ATP + Diphosphate <=> ATP + 5-Phospho-alpha-D-ribose 1-diphosphate (R01071, EC 2.4.2.17). Catalysed by ATP phosphoribosyltransferase: T478_1288.
(2) 1-(5-Phospho-D-ribosyl)-ATP <=> Phosphoribosyl-AMP. Reaction R04035. No gene is listed for this step.
(3) Phosphoribosyl-AMP <=> 5-(5-Phospho-D-ribosylaminoformimino)-1-(5-phosphoribosyl)-imidazole-4-carboxamide. Phosphoribosyl-AMP + H2O <=> 5-(5-Phospho-D-ribosylaminoformimino)-1-(5-phosphoribosyl)-imidazole-4-carboxamide (R04037, EC 3.5.4.19). Catalysed by phosphoribosyl-AMP cyclohydrolase: hisI (T478_0767).
(4) 5-(5-Phospho-D-ribosylaminoformimino)-1-(5-phosphoribosyl)-imidazole-4-carboxamide <=> N-(5'-Phospho-D-1'-ribulosylformimino)-5-amino-1-(5''-phospho-D-ribosyl)-4-imidazolecarboxamide (R04640, EC 5.3.1.16). Catalysed by phosphoribosylformimino-5-aminoimidazole carboxamide ribotide isomerase: T478_1294.
(5) N-(5'-Phospho-D-1'-ribulosylformimino)-5-amino-1-(5''-phospho-D-ribosyl)-4-imidazolecarboxamide <=> D-erythro-1-(Imidazol-4-yl)glycerol 3-phosphate. N-(5'-Phospho-D-1'-ribulosylformimino)-5-amino-1-(5''-phospho-D-ribosyl)-4-imidazolecarboxamide + L-Glutamine <=> D-erythro-1-(Imidazol-4-yl)glycerol 3-phosphate + 1-(5'-Phosphoribosyl)-5-amino-4-imidazolecarboxamide + L-Glutamate (R04558, EC 4.3.2.10). Catalysed by imidazole glycerol-phosphate synthase subunit HisF: hisF (T478_1295); imidazole glycerol-phosphate synthase subunit HisH: hisH (T478_1293).
(6) D-erythro-1-(Imidazol-4-yl)glycerol 3-phosphate <=> 3-(Imidazol-4-yl)-2-oxopropyl phosphate. D-erythro-1-(Imidazol-4-yl)glycerol 3-phosphate <=> 3-(Imidazol-4-yl)-2-oxopropyl phosphate + H2O (R03457, EC 4.2.1.19). Catalysed by imidazoleglycerol-phosphate dehydratase: hisB (T478_1292).
(7) 3-(Imidazol-4-yl)-2-oxopropyl phosphate <=> L-Histidinol phosphate. L-Histidinol phosphate + 2-Oxoglutarate <=> 3-(Imidazol-4-yl)-2-oxopropyl phosphate + L-Glutamate (R03243, EC 2.6.1.9). Catalysed by histidinol-phosphate aminotransferase: hisC (T478_1290).
(8) L-Histidinol phosphate <=> L-Histidinol. Reaction R03013. No gene is listed for this step.
(9) L-Histidinol <=> L-Histidinal. L-Histidinol + NAD+ <=> L-Histidinal + NADH + H+ (R03012, EC 1.1.1.23). Catalysed by histidinol dehydrogenase: hisD (T478_1289).
(10) L-Histidinal <=> L-Histidine. L-Histidinal + H2O + NAD+ <=> L-Histidine + NADH + H+ (R01163, EC 1.1.1.23). Catalysed by histidinol dehydrogenase: hisD.

Heme biosynthesis, plants and bacteria, glutamate => heme (module M00121, partly present)
(1) L-Glutamate <=> L-Glutamyl-tRNA(Glu). tRNA(Glu) + L-Glutamate + ATP <=> L-Glutamyl-tRNA(Glu) + Diphosphate + AMP (R05578, EC 6.1.1.17). Catalysed by glutamyl-tRNA synthetase: gltX (T478_0236).
(2) L-Glutamyl-tRNA(Glu) <=> (S)-4-Amino-5-oxopentanoate. L-Glutamyl-tRNA(Glu) + NADPH + H+ <=> (S)-4-Amino-5-oxopentanoate + tRNA(Glu) + NADP+ (R04109, EC 1.2.1.70). Catalysed by glutamyl-tRNA reductase: hemA (T478_0465), T478_1185.
(3) (S)-4-Amino-5-oxopentanoate <=> 5-Aminolevulinate. 5-Aminolevulinate <=> (S)-4-Amino-5-oxopentanoate (R02272, EC 5.4.3.8). Catalysed by glutamate-1-semialdehyde 2,1-aminomutase: hemL (T478_0441), T478_0578.
(4) 5-Aminolevulinate <=> Porphobilinogen. 2 5-Aminolevulinate <=> Porphobilinogen + 2 H2O (R00036, EC 4.2.1.24). Catalysed by porphobilinogen synthase: hemB (T478_0461).
(5) Porphobilinogen <=> Hydroxymethylbilane. 4 Porphobilinogen + H2O <=> Hydroxymethylbilane + 4 Ammonia (R00084, EC 2.5.1.61). Catalysed by hydroxymethylbilane synthase: hemC (T478_0442).
(6) Hydroxymethylbilane <=> Uroporphyrinogen III. Hydroxymethylbilane <=> Uroporphyrinogen III + H2O (R03165, EC 4.2.1.75). Catalysed by uroporphyrinogen-III synthase: hemD (T478_0444).
(7) Uroporphyrinogen III <=> Coproporphyrinogen III. Reaction R03197. No gene is listed for this step.
(8) Coproporphyrinogen III <=> Protoporphyrinogen IX. Reaction R03220 or R06895. No gene is listed for this step.
(9) Protoporphyrinogen IX => Protoporphyrin. Reaction R03222 or R09489 or R12605. No gene is listed for this step.
(10) Protoporphyrin <=> Heme. Reaction R00310. No gene is listed for this step.

Ornithine-ammonia cycle (module M00978, partly present)
(1) Ammonia <=> L-Glutamine. ATP + L-Glutamate + Ammonia <=> ADP + Orthophosphate + L-Glutamine (R00253, EC 6.3.1.2). Catalysed by glutamine synthetase: glnA (T478_1493).
(2) L-Glutamine <=> Carbamoyl phosphate. 2 ATP + L-Glutamine + HCO3- + H2O <=> 2 ADP + Orthophosphate + L-Glutamate + Carbamoyl phosphate (R00575, EC 6.3.5.5). Catalysed by carbamoyl-phosphate synthase large subunit: carB (T478_0899).
(3) Carbamoyl phosphate <=> L-Citrulline. Carbamoyl phosphate + L-Ornithine <=> Orthophosphate + L-Citrulline (R01398, EC 2.1.3.3). Catalysed by ornithine carbamoyltransferase: argF (T478_1118).
(4) L-Citrulline <=> N-(L-Arginino)succinate. ATP + L-Citrulline + L-Aspartate <=> AMP + Diphosphate + N-(L-Arginino)succinate (R01954, EC 6.3.4.5). Catalysed by argininosuccinate synthase: argG (T478_1041).
(5) N-(L-Arginino)succinate <=> L-Arginine. N-(L-Arginino)succinate <=> Fumarate + L-Arginine (R01086, EC 4.3.2.1). Catalysed by argininosuccinate lyase: argH (T478_1189).
(6) L-Arginine <=> CO2 + Ammonia. Reaction R13308. No gene is listed for this step.

Shikimate pathway, phosphoenolpyruvate + erythrose-4P => chorismate (module M00022, partly present)
(1) Phosphoenolpyruvate + D-Erythrose 4-phosphate <=> 2-Dehydro-3-deoxy-D-arabino-heptonate 7-phosphate. Reaction R01826. No gene is listed for this step.
(2) 2-Dehydro-3-deoxy-D-arabino-heptonate 7-phosphate <=> 3-Dehydroquinate. Reaction R03083. No gene is listed for this step.
(3) 3-Dehydroquinate <=> 3-Dehydroshikimate. 3-Dehydroquinate <=> 3-Dehydroshikimate + H2O (R03084, EC 4.2.1.10). Catalysed by 3-dehydroquinate dehydratase I: aroD (T478_0477).
(4) 3-Dehydroshikimate <=> Shikimate. Reaction R02413. No gene is listed for this step.
(5) Shikimate <=> Shikimate 3-phosphate. ATP + Shikimate <=> ADP + Shikimate 3-phosphate (R02412, EC 2.7.1.71). Catalysed by shikimate kinase: T478_0475.
(6) Shikimate 3-phosphate <=> 5-O-(1-Carboxyvinyl)-3-phosphoshikimate. Phosphoenolpyruvate + Shikimate 3-phosphate <=> Orthophosphate + 5-O-(1-Carboxyvinyl)-3-phosphoshikimate (R03460, EC 2.5.1.19). Catalysed by 3-phosphoshikimate 1-carboxyvinyltransferase: aroA (T478_0474).
(7) 5-O-(1-Carboxyvinyl)-3-phosphoshikimate <=> Chorismate. 5-O-(1-Carboxyvinyl)-3-phosphoshikimate <=> Chorismate + Orthophosphate (R01714, EC 4.2.3.5). Catalysed by chorismate synthase: aroC (T478_0472).

Tryptophan biosynthesis, chorismate => tryptophan (module M00023, partly present)
(1) Chorismate <=> Anthranilate. Chorismate + Ammonia <=> Anthranilate + Pyruvate + H2O (R00985, EC 4.1.3.27). Catalysed by anthranilate synthase component I: T478_0787; anthranilate synthase component II: T478_0788. Alternatively: Chorismate + L-Glutamine <=> Anthranilate + Pyruvate + L-Glutamate (R00986, EC 4.1.3.27). Catalysed by anthranilate synthase component I: T478_0787; anthranilate synthase component II: T478_0788.
(2) Anthranilate <=> N-(5-Phospho-D-ribosyl)anthranilate. N-(5-Phospho-D-ribosyl)anthranilate + Diphosphate <=> Anthranilate + 5-Phospho-alpha-D-ribose 1-diphosphate (R01073, EC 2.4.2.18). Catalysed by anthranilate phosphoribosyltransferase: trpD (T478_0789).
(3) N-(5-Phospho-D-ribosyl)anthranilate <=> 1-(2-Carboxyphenylamino)-1-deoxy-D-ribulose 5-phosphate. Reaction R03509. No gene is listed for this step.
(4) 1-(2-Carboxyphenylamino)-1-deoxy-D-ribulose 5-phosphate <=> Indoleglycerol phosphate. Reaction R03508. No gene is listed for this step.
(5) Indoleglycerol phosphate <=> L-Tryptophan. L-Serine + Indoleglycerol phosphate <=> L-Tryptophan + D-Glyceraldehyde 3-phosphate + H2O (R02722, EC 4.2.1.20). Catalysed by tryptophan synthase alpha chain: trpA (T478_0792); tryptophan synthase beta chain: trpB (T478_0791).

Glyoxylate cycle (module M00012, partly present)
(1) Acetyl-CoA + Oxaloacetate <=> Citrate. Citrate + CoA <=> Acetyl-CoA + H2O + Oxaloacetate (R00351, EC 2.3.3.1, 2.3.3.5). Catalysed by citrate synthase: T478_0906.
(2) Citrate <=> cis-Aconitate. Citrate <=> cis-Aconitate + H2O (R01325, EC 4.2.1.3). Catalysed by aconitate hydratase: T478_0320.
(3) cis-Aconitate <=> Isocitrate. Isocitrate <=> cis-Aconitate + H2O (R01900, EC 4.2.1.3). Catalysed by aconitate hydratase: T478_0320.
(4) Isocitrate <=> Glyoxylate. Reaction R00479. No gene is listed for this step.
(5) Acetyl-CoA + Glyoxylate => (S)-Malate. Reaction R00472 or R00473 then R10612. No gene is listed for this step.
(6) (S)-Malate <=> Oxaloacetate. (S)-Malate + NAD+ <=> Oxaloacetate + NADH + H+ (R00342, EC 1.1.1.37). Catalysed by malate dehydrogenase: T478_0268.

dTDP-L-Rha biosynthesis, Glc-1P => dTDP-L-Rha (module M00793, partly present)
(1) D-Glucose 1-phosphate <=> dTDP-glucose. dTTP + D-Glucose 1-phosphate <=> Diphosphate + dTDP-glucose (R02328, EC 2.7.7.24). Catalysed by glucose-1-phosphate thymidylyltransferase: T478_0158.
(2) dTDP-glucose <=> dTDP-4-oxo-6-deoxy-D-glucose. dTDP-glucose <=> dTDP-4-oxo-6-deoxy-D-glucose + H2O (R06513, EC 4.2.1.46). Catalysed by dTDP-glucose 4,6-dehydratase: rfbB (T478_0157).
(3) dTDP-4-oxo-6-deoxy-D-glucose <=> dTDP-4-dehydro-beta-L-rhamnose (R06514, EC 5.1.3.13). Catalysed by dTDP-4-dehydrorhamnose 3,5-epimerase: T478_0156.
(4) dTDP-4-dehydro-beta-L-rhamnose <=> dTDP-L-rhamnose. Reaction R02777. No gene is listed for this step.

dTDP-L-olivose biosynthesis (module M00801, partly present)
(1) dTDP-4-oxo-6-deoxy-D-glucose <=> dTDP-3,4-dioxo-2,6-dideoxy-D-glucose. dTDP-4-oxo-6-deoxy-D-glucose <=> dTDP-3,4-dioxo-2,6-dideoxy-D-glucose + H2O (R05518, EC 4.2.1.159). Catalysed by dTDP-4-dehydro-6-deoxy-alpha-D-glucopyranose 2,3-dehydratase: T478_0170.
(2) dTDP-3,4-dioxo-2,6-dideoxy-D-glucose <=> dTDP-4-oxo-2,6-dideoxy-D-glucose. dTDP-3,4-dioxo-2,6-dideoxy-D-glucose + NADPH + H+ <=> dTDP-4-oxo-2,6-dideoxy-D-glucose + NADP+ (R05526, EC 1.1.1.384). Catalysed by dTDP-3,4-didehydro-2,6-dideoxy-alpha-D-glucose 3-reductase: T478_0168.
(3) dTDP-4-oxo-2,6-dideoxy-D-glucose <=> dTDP-4-oxo-2,6-dideoxy-L-mannose. Reaction R08597. No gene is listed for this step.
(4) dTDP-4-oxo-2,6-dideoxy-L-mannose <=> dTDP-L-olivose. Reaction R06434. No gene is listed for this step.

Further reactions
  2-Phosphoglycolate <=> Glycolate. 2-Phosphoglycolate + H2O <=> Glycolate + Orthophosphate (R01334, EC 3.1.3.18). Catalysed by phosphoglycolate phosphatase: T478_0876.
  Glyoxylate + L-Glutamate <=> 2-Oxoglutarate + Glycine. Glycine + 2-Oxoglutarate <=> Glyoxylate + L-Glutamate (R00372, EC 2.6.1.-). Catalysed by glyoxylate aminotransferase: T478_0205.
  Glycine <=> L-Serine. 5,10-Methylenetetrahydrofolate + Glycine + H2O <=> Tetrahydrofolate + L-Serine (R00945, EC 2.1.2.1). Catalysed by glycine hydroxymethyltransferase: glyA (T478_1497).
  Hydroxypyruvate <=> D-Glycerate. D-Glycerate + NAD+ <=> Hydroxypyruvate + NADH + H+ (R01388, EC 1.1.1.26). Catalysed by glyoxylate reductase: T478_1105.
  D-Ribulose 5-phosphate <=> L-3,4-Dihydroxybutan-2-one 4-phosphate. D-Ribulose 5-phosphate <=> L-3,4-Dihydroxybutan-2-one 4-phosphate + Formate (R07281, EC 4.1.99.12). Catalysed by 3,4-dihydroxy 2-butanone 4-phosphate synthase: ribB (T478_1330).
  5-Amino-6-(1-D-ribitylamino)uracil + L-3,4-Dihydroxybutan-2-one 4-phosphate <=> 6,7-Dimethyl-8-(D-ribityl)lumazine. 5-Amino-6-(1-D-ribitylamino)uracil + L-3,4-Dihydroxybutan-2-one 4-phosphate <=> 6,7-Dimethyl-8-(D-ribityl)lumazine + 2 H2O + Orthophosphate (R04457, EC 2.5.1.78). Catalysed by 6,7-dimethyl-8-ribityllumazine synthase: ribH (T478_1329).
  6,7-Dimethyl-8-(D-ribityl)lumazine <=> Riboflavin. 2 6,7-Dimethyl-8-(D-ribityl)lumazine <=> Riboflavin + 5-Amino-6-(1-D-ribitylamino)uracil (R00066, EC 2.5.1.9). Catalysed by riboflavin synthase: ribE (T478_1331).
  FMN <=> FAD. ATP + FMN <=> Diphosphate + FAD (R00161, EC 2.7.7.2). Catalysed by FAD synthetase: T478_1054.
  1,4-Dihydroxy-2-naphthoate + all-trans-Polyprenyl diphosphate <=> Demethylmenaquinol. all-trans-Polyprenyl diphosphate + 1,4-Dihydroxy-2-naphthoate <=> Demethylmenaquinol + Diphosphate + CO2 (R10757, EC 2.5.1.74). Catalysed by 1,4-dihydroxy-2-naphthoate polyprenyltransferase: T478_0815.
  Demethylmenaquinol <=> Menaquinol. Demethylmenaquinol + S-Adenosyl-L-methionine <=> Menaquinol + S-Adenosyl-L-homocysteine (R09736, EC 2.1.1.163). Catalysed by demethylmenaquinone methyltransferase / 2-methoxy-6-polyprenyl-1,4-benzoquinol methylase: T478_1062.
  4-Hydroxy-3-polyprenylbenzoate <=> 2-Polyprenylphenol. 2-Polyprenylphenol + CO2 <=> 4-Hydroxy-3-polyprenylbenzoate (R04985, EC 4.1.1.98). Catalysed by 4-hydroxy-3-polyprenylbenzoate decarboxylase: T478_0481; flavin prenyltransferase: bsdB.
  2-Methoxy-6-all-trans-polyprenyl-1,4-benzoquinol <=> 5-Methoxy-2-methyl-3-(all-trans-polyprenyl)benzene-1,4-diol. S-Adenosyl-L-methionine + 2-Methoxy-6-all-trans-polyprenyl-1,4-benzoquinol <=> S-Adenosyl-L-homocysteine + 5-Methoxy-2-methyl-3-(all-trans-polyprenyl)benzene-1,4-diol (R09737, EC 2.1.1.201). Catalysed by demethylmenaquinone methyltransferase / 2-methoxy-6-polyprenyl-1,4-benzoquinol methylase: T478_1062.
  D-Fructose 6-phosphate <=> D-Mannose 6-phosphate. D-Mannose 6-phosphate <=> D-Fructose 6-phosphate (R00772, EC 5.3.1.8). Catalysed by glucose/mannose-6-phosphate isomerase: T478_0198.
  D-Mannose 6-phosphate <=> D-Mannose 1-phosphate (R01818, EC 5.4.2.8). Catalysed by phosphomannomutase / phosphoglucomutase: glmM (T478_1233).
  D-Mannose 1-phosphate <=> GDP-mannose. GTP + D-Mannose 1-phosphate <=> Diphosphate + GDP-mannose (R00885, EC 2.7.7.13). Catalysed by mannose-1-phosphate guanylyltransferase: T478_0741.
  Precorrin 2 <=> Sirohydrochlorin. Precorrin 2 + NAD+ <=> Sirohydrochlorin + NADH + H+ (R03947, EC 1.3.1.76). Catalysed by precorrin-2 dehydrogenase: T478_0463.
  Anthraniloyl-CoA <=> 2-Methylquinolin-4-ol. Anthraniloyl-CoA + 2 Malonyl-CoA <=> 2-Methylquinolin-4-ol + 3 CO2 + 3 CoA (R12049, EC 2.3.1.-). Catalysed by acyl carrier protein: T478_0163.
